Ruminococcus_bromii (ChildrenGutMicrobialGEMs): Phenylalanine, tyrosine and tryptophan biosynthesis
Organism: Ruminococcus bromii
17 reactions.

reaction | equation | compartment | EC | gene rule | PMID
rxn01332: Phosphoenolpyruvate:D-erythrose-4-phosphate | H2O + Phosphoenolpyruvate + D-Erythrose4-phosphate ⇌ H+ + DAHP + Phosphate | cyrosol | 2.5.1.54 | - | -
rxn02212: 2-Dehydro-3-deoxy-D-arabino-heptonate 7-phosphate phosphate-lyase | DAHP ⇌ H+ + 5-Dehydroquinate + Phosphate | cyrosol | 4.2.3.4 | - | -
rxn02213: 3-Dehydroquinate hydro-lyase | 5-Dehydroquinate ⇌ H2O + 3-Dehydroshikimate | cyrosol | 4.2.1.10 | - | -
rxn01740: Shikimate:NADP+ 5-oxidoreductase | NADP + Shikimate ⇌ H+ + NADPH + 3-Dehydroshikimate | cyrosol | 1.1.1.25 | - | -
rxn01000: Prephenate hydro-lyase (decarboxylating) | H+ + Prephenate → CO2 + H2O + Phenylpyruvate | cyrosol | 4.2.1.51 | - | -
rxn01269: Prephenate:NADP+ oxidoreductase(decarboxylating) | NADP + Prephenate → CO2 + NADPH + p-hydroxyphenylpyruvate | cyrosol | 1.3.1.13 | - | -
rxn01739: ATP:shikimate 3-phosphotransferase | ATP + Shikimate ⇌ ADP + 3-phosphoshikimate | cyrosol | 2.7.1.71 | - | -
rxn02476: Phosphoenolpyruvate:3-phosphoshikimate | Phosphoenolpyruvate + 3-phosphoshikimate ⇌ H+ + Phosphate + 5-O--1-Carboxyvinyl-3-phosphoshikimate | cyrosol | 2.5.1.19 | - | -
rxn01255: 5-O-(1-Carboxyvinyl)-3-phosphoshikimate phosphate-lyase | 5-O--1-Carboxyvinyl-3-phosphoshikimate ⇌ H+ + Phosphate + Chorismate | cyrosol | 4.2.3.5 | - | -
rxn00726: Chorismate pyruvate-lyase (amino-accepting) | NH3 + Chorismate ⇌ H+ + H2O + Pyruvate + Anthranilate | cyrosol | 4.1.3.27 | - | -
rxn00791: N-(5-Phospho-D-ribosyl)anthranilate:pyrophosphate | PPi + N-5-phosphoribosyl-anthranilate ⇌ PRPP + Anthranilate | cyrosol | 2.4.2.18 | - | -
rxn00727: Chorismate pyruvate-lyase (amino-accepting) | L-Glutamine + Chorismate → H+ + L-Glutamate + Pyruvate + Anthranilate | cyrosol | 4.1.3.27 | - | -
rxn02508: N-(5-Phospho-beta-D-ribosyl)anthranilate ketol-isomerase | N-5-phosphoribosyl-anthranilate ⇌ 1-(2-carboxyphenylamino)-1-deoxyribulose 5-phosphate | cyrosol | 5.3.1.24 | - | -
rxn02507: 1-(2-Carboxyphenylamino)-1-deoxy-D-ribulose-5-phosphate | H+ + 1-(2-carboxyphenylamino)-1-deoxyribulose 5-phosphate ⇌ CO2 + H2O + Indoleglycerol phosphate | cyrosol | 4.1.1.48 | - | -
rxn01682: (1S,2R)-1-C-(indol-3-yl)glycerol 3-phosphate | Indoleglycerol phosphate ⇌ Glyceraldehyde3-phosphate + indol | cyrosol | 4.1.2.8 | - | -
rxn00474: L-Serine hydro-lyase (adding indoleglycerol-phosphate) | indol + L-Serine → H2O + L-Tryptophan | cyrosol | 4.2.1.122 | - | -
rxn01268: Prephenate:NAD+ oxidoreductase(decarboxylating) | NAD + Prephenate → CO2 + NADH + p-hydroxyphenylpyruvate | cyrosol | 1.3.1.12 | - | -